One subsystem of Path2Models BMID000000141427, a genome-scale metabolic model of Chlorobium tepidum (strain ATCC 49652 / DSM 12025 / TLS): 1 reaction and 1 gene.
The model assigns no subsystems; reactions are grouped by the KEGG pathway of their KEGG reaction, so a group may be only a fragment of its pathway. Arrows are two-way because the pipeline did not curate directions.

1. 4-fumarylacetoacetate fumarylhydrolase, EC 3.7.1.2
   H2O + 4-fumarylacetoacetate(2-) ⇌ H(+) + acetoacetate + fumarate(2-)  (intracellular)
   Genes: MetaCyc_GHN0_1080_MONOMER

Subsystem: Styrene degradation